sedoheptulose bisphosphate bypass in an organism or community that the file does not name
Subsystem of filtered-Reactions.tbl (DriesClose/Validation-PaRMMoSaHN), a genome-scale metabolic model of an organism or community that the file does not name. It holds 4 reactions and 1 gene.

- D-fructose-1,6-bisphosphate <=> Glycerone-phosphate + Glyceraldehyde3-phosphate in the cytosol. D-fructose-1,6-bisphosphate D-glyceraldehyde-3-phosphate-lyase (glycerone-phosphate-forming) (EC 4.1.2.13, 4.1.2.7), encoded by HFBJIN_09820.
- Sedoheptulose 1,7-bisphosphate <=> Glycerone-phosphate + D-Erythrose4-phosphate in the cytosol. Sedoheptulose 1,7-bisphosphate D-glyceraldehyde-3-phosphate-lyase (EC 4.1.2.13, 4.1.2.7), encoded by HFBJIN_09820.
- D-fructose-1-phosphate <=> Glycerone-phosphate + D-Glyceraldehyde in the cytosol. D-Fructose 1-phosphate D-glyceraldehyde-3-phosphate-lyase (EC 4.1.2.13, 4.1.2.7), encoded by HFBJIN_09820.
- 1,6-di-O-phosphonato-beta-D-fructofuranose <=> Glycerone-phosphate + Glyceraldehyde3-phosphate in the cytosol. beta-D-fructose-1,6-bisphosphate D-glyceraldehyde-3-phosphate-lyase (glycerone-phosphate-forming) (EC 4.1.2.13, 4.1.2.7), encoded by HFBJIN_09820.